Pelethosoma_merdigallinarum_corn_gapFilled_adapted (ParkinsonLab/Chicken_microbiome): Transport, extracellular
Organism: an organism or community that the file does not name
16 reactions and 4 genes.
The model file names no subsystems; reactions are grouped by the subsystem or pathway that their identifiers have in BiGG, VMH, KEGG or MetaCyc, so a group may be only a fragment of its pathway.

- Putrescine [extracellular space] + H+ [extracellular space] → H+ [cytosol] + Putrescine [cytosol]. Transport of putrescine, extracellular, encoded by k141_310_9038_10273.
- H2O [cytosol] + ATP [cytosol] + K+ [extracellular space] → Phosphate [cytosol] + H+ [cytosol] + ADP [cytosol] + K+ [cytosol]. K(+)-importing ATPase (EC 3.6.3.10, 3.6.3.12, 7.2.2.d), encoded by k141_331_5760_8330 or k141_362_10697_12991.
- H2O [cytosol] + ATP [cytosol] + Maltotetraose [extracellular space] → Phosphate [cytosol] + H+ [cytosol] + ADP [cytosol] + Maltotetraose [cytosol]. maltotetraose transport via ABC system (periplasm) (EC 3.6.3.18, 7.5.2.1), encoded by k141_310_4205_5260.
- Maltose [extracellular space] + H+ [extracellular space] ⇌ H+ [cytosol] + Maltose [cytosol]. maltose transport in via proton symport, encoded by k141_310_4205_5260.
- H2O [cytosol] + ATP [cytosol] + K+ [extracellular space] → Phosphate [cytosol] + ADP [cytosol] + H+ [extracellular space] + K+ [cytosol]. H+/K+ gastric/non-gastric P-ATPase and ABC ATPase, encoded by k141_331_5760_8330 or k141_362_10697_12991.
- H2O [extracellular space] ⇌ H2O [cytosol]. H2Ot5, no gene assigned.
- NH3 [extracellular space] ⇌ NH3 [cytosol]. Ammonia transport via diffusion, no gene assigned.
- CO2 [extracellular space] ⇌ CO2 [cytosol]. CO2 transporter via diffusion, no gene assigned.
- O2 [extracellular space] ⇌ O2 [cytosol]. O2 transport via diffusion, no gene assigned.
- Urea [extracellular space] ⇌ Urea [cytosol]. Urea transport via facilitate diffusion, no gene assigned.
- Ethanol [cytosol] ⇌ Ethanol [extracellular space]. ethanol transport via diffusion (extracellular to periplasm), no gene assigned.
- H2O2 [cytosol] ⇌ H2O2 [extracellular space]. hydrogen peroxide transport via diffusion (external), no gene assigned.
- H+ [cytosol] + H2S [cytosol] ⇌ H+ [extracellular space] + H2S [extracellular space]. h2s transport (periplasm), no gene assigned.
- H+ [extracellular space] + CO [cytosol] ⇌ H+ [cytosol] + CO [extracellular space]. CO transporter via diffusion, no gene assigned.
- Methanol [extracellular space] ⇌ Methanol [cytosol]. Methanol diffusion, no gene assigned.
- H+ [extracellular space] + L-Cysteine [extracellular space] ⇌ H+ [cytosol] + L-Cysteine [cytosol]. L-cysteine reversible transport via proton symport, no gene assigned.